One subsystem of L_lactis_fbc_delGLNS_delGLUSx_delGLUSy (behzadk/ParaGEM), a genome-scale metabolic model of an organism or community that the file does not name: 20 reactions and 20 genes.
The model file names no subsystems; reactions are grouped by the subsystem or pathway that their identifiers have in BiGG, VMH, KEGG or MetaCyc, so a group may be only a fragment of its pathway.

1. 3-deoxy-D-arabino-heptulosonate 7-phosphate synthetase, EC 2.5.1.54
   D-Erythrose 4-phosphate + H2O + Phosphoenolpyruvate => 2-Dehydro-3-deoxy-D-arabino-heptonate 7-phosphate + Phosphate  (cytosol)
   Genes: AAK04214_1

2. 3-dehydroquinate synthase, EC 4.2.3.4
   2-Dehydro-3-deoxy-D-arabino-heptonate 7-phosphate => 3-Dehydroquinate + Phosphate  (cytosol)
   Genes: AAK05841_1 or AAK05854_1

3. 3-dehydroquinate dehydratase, irreversible, EC 4.2.1.10
   3-Dehydroquinate => 3-Dehydroshikimate + H2O  (cytosol)
   Genes: AAK05740_1

4. Shikimate dehydrogenase, EC 1.1.1.282
   3-Dehydroshikimate + H+ + Nicotinamide adenine dinucleotide phosphate - reduced <=> Nicotinamide adenine dinucleotide phosphate + Shikimate  (cytosol)
   Genes: AAK05855_1

5. Shikimate kinase, EC 2.7.1.71
   ATP + Shikimate => ADP + H+ + Shikimate 5-phosphate  (cytosol)
   Genes: AAK05841_1

6. 3-phosphoshikimate 1-carboxyvinyltransferase, EC 2.5.1.19
   Phosphoenolpyruvate + Shikimate 5-phosphate <=> 5-O-(1-Carboxyvinyl)-3-phosphoshikimate + Phosphate  (cytosol)
   Genes: AAK05842_1

7. Chorismate synthase, EC 4.2.3.5
   5-O-(1-Carboxyvinyl)-3-phosphoshikimate => Chorismate + Phosphate  (cytosol)
   Genes: AAK05850_1

8. Anthranilate synthase, EC 4.1.3.27
   Chorismate + L-Glutamine => Anthranilate + L-Glutamate + H+ + Pyruvate  (cytosol)
   Genes: AAK05566_1 or AAK06148_1 or (AAK05567_1 and AAK05568_1)

9. Anthranilate phosphoribosyltransferase, EC 2.4.2.18
   Anthranilate + 5-Phospho-alpha-D-ribose 1-diphosphate => Diphosphate + N-(5-Phospho-D-ribosyl)anthranilate  (cytosol)
   Genes: AAK05566_1

10. Phosphoribosylanthranilate isomerase (irreversible), EC 5.3.1.24
   N-(5-Phospho-D-ribosyl)anthranilate => 1-(2-Carboxyphenylamino)-1-deoxy-D-ribulose 5-phosphate  (cytosol)
   Genes: AAK05564_1

11. Indole-3-glycerol-phosphate synthase, EC 4.1.1.48
   1-(2-Carboxyphenylamino)-1-deoxy-D-ribulose 5-phosphate + H+ => C'-(3-Indolyl)-glycerol 3-phosphate + CO2 + H2O  (cytosol)
   Genes: AAK05565_1

12. Tryptophan synthase (indoleglycerol phosphate), EC 4.2.1.20
   C'-(3-Indolyl)-glycerol 3-phosphate + L-Serine => Glyceraldehyde 3-phosphate + H2O + L-Tryptophan  (cytosol)
   Genes: AAK05560_1 and AAK05561_1

13. Tryptophan synthase (indoleglycerol phosphate), EC 4.2.1.20
   C'-(3-Indolyl)-glycerol 3-phosphate => Glyceraldehyde 3-phosphate + Indole  (cytosol)
   Genes: AAK05560_1

14. Tryptophan synthase (indole), EC 4.2.1.20
   Indole + L-Serine => H2O + L-Tryptophan  (cytosol)
   Genes: AAK05561_1

15. Phenylalanine transaminase, EC 2.6.1.9
   2-Oxoglutarate + L-Phenylalanine <=> L-Glutamate + Phenylpyruvate  (cytosol)
   Genes: AAK06130_1

16. Tyrosine transaminase, EC 2.6.1.1, 2.6.1.5, 2.6.1.57
   2-Oxoglutarate + L-Tyrosine <=> 3-(4-Hydroxyphenyl)pyruvate + L-Glutamate  (cytosol)
   Genes: AAK06130_1

17. Chorismate mutase, EC 5.4.99.5
   Chorismate => Prephenate  (cytosol)
   Genes: AAK06295_1

18. Prephenate dehydrogenase, EC 1.3.1.12
   Nicotinamide adenine dinucleotide + Prephenate => 3-(4-Hydroxyphenyl)pyruvate + CO2 + Nicotinamide adenine dinucleotide - reduced  (cytosol)
   Genes: AAK05843_1

19. Prephenate dehydratase, EC 4.2.1.91
   H+ + Prephenate => CO2 + H2O + Phenylpyruvate  (cytosol)
   Genes: AAK05840_1 or AAK06295_1

20. Indole 3 pyruvate decarboxylase, EC 4.1.1.74
   H+ + Indolepyruvate <=> CO2 + Indole 3 acetaldehyde  (cytosol)
   Genes: AAK05402_1

Subsystem: Tyrosine, Tryptophan, and Phenylalanine Metabolism